EMBL GEMs Mageeibacillus indolicus UPII9 5: Amino Acid Metabolism
Organism: Mageeibacillus indolicus UPII9 5
4 reactions and 3 genes.
The model file names no subsystems; reactions are grouped by the subsystem or pathway that their identifiers have in BiGG, VMH, KEGG or MetaCyc, so a group may be only a fragment of its pathway.

reaction | equation | compartment | EC | gene rule | PMID
Carboxyspermidine dehydrogenase | L-Aspartate 4-semialdehyde + H+ + NADPH + Putrescine -> H2O + NADP+ + Carboxyspermidine | cytosol | 1.5.1.43 | WP_012992721.1 | -
Carboxynorspermidine decarboxylase | H+ + Carboxyspermidine -> CO2 + Spermidine | cytosol | 4.1.1.96 | WP_095522068.1 | -
LL-diaminopimelate aminotransferase | LL-2,6-Diaminoheptanedioate + 2-Oxoglutarate -> L-Glutamate + H+ + H2O + 2,3,4,5-Tetrahydrodipicolinate | cytosol | 2.6.1.83 | - | -
Ornithine transacetylase | N2-Acetyl-L-ornithine + L-Glutamate <-> N-Acetyl-L-glutamate + Ornithine | cytosol | 2.3.1.35 | WP_012993956.1 | -